Histidine metabolism in Saccharomyces cerevisiae
Subsystem of Saccharomyces cerevisiae_ActSeekN-M-2459.900716071449 (SandraCastilloPriego/CarveFungi), a genome-scale metabolic model of Saccharomyces cerevisiae. It holds 7 reactions and 2 genes.
The model file names no subsystems; reactions are grouped by the subsystem or pathway that their identifiers have in BiGG, VMH, KEGG or MetaCyc, so a group may be only a fragment of its pathway.

- ATP(4-) + 5-O-phosphonato-alpha-D-ribofuranosyl diphosphate(5-) → diphosphate(3-) + 1-(5-phospho-beta-D-ribosyl)-ATP(6-) in the cytosol. 1-(5-phospho-D-ribosyl)-ATP:diphosphate phospho-D-ribosyl-transferase (2.4.2.17), no gene assigned.
- H2O + 1-(5-phospho-beta-D-ribosyl)-ATP(6-) → H+ + diphosphate(3-) + 1-(5-phosphonato-beta-D-ribosyl)-5'-AMP(4-) in the cytosol. Phosphoribosyl-ATP pyrophosphohydrolase (3.6.1.31), no gene assigned.
- H2O + 1-(5-phosphonato-beta-D-ribosyl)-5'-AMP(4-) → 1-(5-phospho-beta-D-ribosyl)-5-[(5-phospho-beta-D-ribosylamino)methylideneamino]imidazole-4-carboxamide(4-) in the cytosol. 1-(5-phospho-D-ribosyl)-AMP 1.6-hydrolase (3.5.4.19), encoded by NP_009900.2.
- 1-(5-phospho-beta-D-ribosyl)-5-[(5-phospho-beta-D-ribosylamino)methylideneamino]imidazole-4-carboxamide(4-) → 5-[(5-phospho-1-deoxy-D-ribulos-1-ylimino)methylamino]-1-(5-phospho-beta-D-ribosyl)imidazole-4-carboxamide(4-) in the cytosol. N-(5'-phospho-D-ribosylformimino)-5-amino-1- (5''-phospho-D-ribosyl)-4-imidazolecarboxamide ketol-isomerase (5.3.1.16), no gene assigned.
- D-erythro-1-(imidazol-4-yl)glycerol 3-phosphate(2-) → H2O + 3-(imidazol-4-yl)-2-oxopropyl phosphate(2-) in the cytosol. D-erythro-1-(Imidazol-4-yl)glycerol 3-phosphate hydro-lyase (4.2.1.19), encoded by NP_014845.1.
- L-glutamate + 3-(imidazol-4-yl)-2-oxopropyl phosphate(2-) → 2-oxoglutarate + L-histidinol phosphate(1-) in the cytosol. 5-Amino-2-oxopentanoate:2-oxoglutarate aminotransferase (2.6.1.9), no gene assigned.
- H2O + L-histidinol phosphate(1-) → L-histidinol(1+) + phosphate in the cytosol. L-histidinol-phosphate phosphohydrolase (3.1.3.15), no gene assigned.